One subsystem of Lactobacillus plantarum strain RI-123 (Tjmoutinho/Lactobacillus), a genome-scale metabolic model of Lactiplantibacillus plantarum: 3 reactions and 6 genes.
The model file names no subsystems; reactions are grouped by the subsystem or pathway that their identifiers have in BiGG, VMH, KEGG or MetaCyc, so a group may be only a fragment of its pathway.

reaction | equation | compartment | EC | gene rule | PMID
ATP:acetate phosphotransferase | ATP + Acetate <=> ADP + Acetylphosphate | cytosol | 2.7.2.1, 2.7.2.15 | 1590_._368_._peg_._1302 or 1590_._368_._peg_._2106 or 1590_._368_._peg_._2444 | -
acetyl-CoA:phosphate acetyltransferase | Phosphate + Acetyl-CoA <=> CoA + Acetylphosphate | cytosol | 2.3.1.8 | 1590_._368_._peg_._121 | -
L-arginine:taurine amidinotransferase | L-Arginine + Taurine <=> Ornithine + Taurocyamine | cytosol | 2.1.4.1 | 1590_._368_._peg_._1645 or 1590_._368_._peg_._2211 | -

Subsystem: Taurine and hypotaurine metabolism